MetaCyc:traumatin and (Z)-3-hexen-1-yl acetate biosynthesis in an organism or community that the file does not name
Subsystem of Model Exported from COBRA Toolbox (emilpaulitz/PCM), a genome-scale metabolic model of an organism or community that the file does not name. It holds 3 reactions and 3 genes.

1. 13-lipoperoxidase (LOX_h_EXP_1), EC 1.13.11.12
   O2, oxygen [chloroplast] + [FA0101] FA 18:3(9Z,12Z,15Z) [chloroplastMembrane] + 0.381198 prot_G00239 [chloroplast] => [FA0200] FA 18:3;O2 [(9Z,11E,15Z)-(13S)-Hydroperoxyoctadeca-9,11,15-trienoate] [chloroplastMembrane]
   Genes: ATBay_0_1G60530

2. 13-lipoperoxidase (LOX_h_EXP_2), EC 1.13.11.12
   O2, oxygen [chloroplast] + [FA0101] FA 18:3(9Z,12Z,15Z) [chloroplastMembrane] + 0.382283 prot_G00259 [chloroplast] => [FA0200] FA 18:3;O2 [(9Z,11E,15Z)-(13S)-Hydroperoxyoctadeca-9,11,15-trienoate] [chloroplastMembrane]
   Genes: ATBay_0_1G65260

3. 13-lipoperoxidase (LOX_h_EXP_3), EC 1.13.11.12
   O2, oxygen [chloroplast] + [FA0101] FA 18:3(9Z,12Z,15Z) [chloroplastMembrane] + 0.372209 prot_G00821 [chloroplast] => [FA0200] FA 18:3;O2 [(9Z,11E,15Z)-(13S)-Hydroperoxyoctadeca-9,11,15-trienoate] [chloroplastMembrane]
   Genes: ATBay_0_3G41460

Genes: ATBay_0_1G60530, ATBay_0_1G65260, ATBay_0_3G41460